# Microbial metabolism in diverse environments - Mycoplasmoides genitalium M6282
KEGG pathway mgq01120
Organism: Mycoplasmoides genitalium M6282 (Prokaryotes > Bacteria > Mycoplasmatota > Mycoplasmoides)
The steps and any description are KEGG's general ones. This genome's genes are matched to them by orthology.
Class: Pathway map

## Reductive pentose phosphate cycle (Calvin cycle) (module M00165, partly present)
(1) CO2 + D-Ribulose 1,5-bisphosphate <=> 3-Phospho-D-glycerate. Reaction R00024. No gene is listed for this step.
(2) 3-Phospho-D-glycerate <=> 3-Phospho-D-glyceroyl phosphate. ATP + 3-Phospho-D-glycerate <=> ADP + 3-Phospho-D-glyceroyl phosphate (R01512, EC 2.7.2.3). Catalysed by phosphoglycerate kinase: pgk (CM3_01905).
(3) 3-Phospho-D-glyceroyl phosphate <=> D-Glyceraldehyde 3-phosphate. D-Glyceraldehyde 3-phosphate + Orthophosphate + NAD+ <=> 3-Phospho-D-glyceroyl phosphate + NADH + H+ (R01061, EC 1.2.1.12). Catalysed by glyceraldehyde 3-phosphate dehydrogenase (phosphorylating): CM3_01910.
(4) D-Glyceraldehyde 3-phosphate <=> Glycerone phosphate (R01015, EC 5.3.1.1). Catalysed by triosephosphate isomerase (TIM): CM3_02670.
(5) D-Glyceraldehyde 3-phosphate + Glycerone phosphate <=> D-Fructose 1,6-bisphosphate. D-Fructose 1,6-bisphosphate <=> Glycerone phosphate + D-Glyceraldehyde 3-phosphate (R01068, EC 4.1.2.13). Catalysed by fructose-bisphosphate aldolase, class II: CM3_00120.
(6) D-Fructose 1,6-bisphosphate <=> D-Fructose 6-phosphate. Reaction R00762. No gene is listed for this step.
(7) D-Fructose 6-phosphate + D-Glyceraldehyde 3-phosphate <=> D-Erythrose 4-phosphate + D-Xylulose 5-phosphate (R01067, EC 2.2.1.1). Catalysed by transketolase: CM3_00385.
(8) D-Erythrose 4-phosphate + Glycerone phosphate <=> Sedoheptulose 1,7-bisphosphate. Sedoheptulose 1,7-bisphosphate <=> Glycerone phosphate + D-Erythrose 4-phosphate (R01829, EC 4.1.2.13). Catalysed by fructose-bisphosphate aldolase, class II: CM3_00120.
(9) From the product of step 7: D-Erythrose 4-phosphate + D-Fructose 6-phosphate <=> Sedoheptulose 7-phosphate + D-Glyceraldehyde 3-phosphate. Reaction R08575. No gene is listed for this step.
(10) From the product of step 8: Sedoheptulose 1,7-bisphosphate <=> Sedoheptulose 7-phosphate. Reaction R01845. No gene is listed for this step.
(11) Sedoheptulose 7-phosphate + D-Glyceraldehyde 3-phosphate <=> D-Ribose 5-phosphate + D-Xylulose 5-phosphate (R01641, EC 2.2.1.1). Catalysed by transketolase: CM3_00385.
(12) D-Ribose 5-phosphate <=> D-Ribulose 5-phosphate (R01056, EC 5.3.1.6). Catalysed by ribose 5-phosphate isomerase B: CM3_02495.
(13) From the product of step 11: D-Xylulose 5-phosphate <=> D-Ribulose 5-phosphate. D-Ribulose 5-phosphate <=> D-Xylulose 5-phosphate (R01529, EC 5.1.3.1). Catalysed by ribulose-phosphate 3-epimerase: CM3_00690.
(14) D-Ribulose 5-phosphate <=> D-Ribulose 1,5-bisphosphate. Reaction R01523. No gene is listed for this step.

## Pentose phosphate pathway (Pentose phosphate cycle) (module M00004, partly present)
(1) beta-D-Glucose 6-phosphate <=> D-Glucono-1,5-lactone 6-phosphate. Reaction R02736 or R10907. No gene is listed for this step.
(2) D-Glucono-1,5-lactone 6-phosphate <=> 6-Phospho-D-gluconate. Reaction R02035. No gene is listed for this step.
(3) 6-Phospho-D-gluconate <=> D-Ribulose 5-phosphate. Reaction R01528 or R10221. No gene is listed for this step.
(4) D-Ribulose 5-phosphate <=> D-Xylulose 5-phosphate. Reaction R01529 (CM3_00690), as in step 13 of module M00165.
(5) From the product of step 3: D-Ribulose 5-phosphate <=> D-Ribose 5-phosphate. Reaction R01056 (CM3_02495), as in step 12 of module M00165.
(6) D-Ribose 5-phosphate + D-Xylulose 5-phosphate <=> Sedoheptulose 7-phosphate + D-Glyceraldehyde 3-phosphate. Reaction R01641 (CM3_00385), as in step 11 of module M00165.
(7) Sedoheptulose 7-phosphate + D-Glyceraldehyde 3-phosphate <=> D-Erythrose 4-phosphate + D-Fructose 6-phosphate. Reaction R08575. No gene is listed for this step.
(8) D-Erythrose 4-phosphate + D-Xylulose 5-phosphate <=> D-Fructose 6-phosphate + D-Glyceraldehyde 3-phosphate. Reaction R01067 (CM3_00385), as in step 7 of module M00165.
(9) D-Fructose 6-phosphate <=> alpha-D-Glucose 6-phosphate. alpha-D-Glucose 6-phosphate <=> D-Fructose 6-phosphate (R13199, EC 5.3.1.9). Catalysed by glucose-6-phosphate isomerase: CM3_00685.
(10) alpha-D-Glucose 6-phosphate <=> beta-D-Glucose 6-phosphate (R02739, EC 5.3.1.9). Catalysed by glucose-6-phosphate isomerase: CM3_00685.

## Further reactions
- Glycine <=> L-Serine. 5,10-Methylenetetrahydrofolate + Glycine + H2O <=> Tetrahydrofolate + L-Serine (R00945, EC 2.1.2.1). Catalysed by glycine hydroxymethyltransferase: glyA (CM3_02480).
- 2-Phospho-D-glycerate <=> Phosphoenolpyruvate. 2-Phospho-D-glycerate <=> Phosphoenolpyruvate + H2O (R00658, EC 4.2.1.11). Catalysed by enolase 1/2/3: eno (CM3_02560).
- Acetyl phosphate <=> Acetyl-CoA. Acetyl-CoA + Orthophosphate <=> CoA + Acetyl phosphate (R00230, EC 2.3.1.8). Catalysed by phosphate acetyltransferase: eutD (CM3_01900).
- 10-Formyltetrahydrofolate <=> 5,10-Methenyltetrahydrofolate. 5,10-Methenyltetrahydrofolate + H2O <=> 10-Formyltetrahydrofolate + H+ (R01655, EC 3.5.4.9). Catalysed by methylenetetrahydrofolate dehydrogenase (NADP+) / methenyltetrahydrofolate cyclohydrolase: CM3_00080.
- 5,10-Methenyltetrahydrofolate <=> 5,10-Methylenetetrahydrofolate. 5,10-Methylenetetrahydrofolate + NADP+ <=> 5,10-Methenyltetrahydrofolate + NADPH (R01220, EC 1.5.1.5). Catalysed by methylenetetrahydrofolate dehydrogenase (NADP+) / methenyltetrahydrofolate cyclohydrolase: CM3_00080.
- D-Fructose 6-phosphate <=> D-Fructose 1,6-bisphosphate. ATP + D-Fructose 6-phosphate <=> ADP + D-Fructose 1,6-bisphosphate (R00756, EC 2.7.1.11). Catalysed by 6-phosphofructokinase 1: CM3_01360.
- Pyruvate <=> Phosphoenolpyruvate. ATP + Pyruvate <=> ADP + Phosphoenolpyruvate (R00200, EC 2.7.1.40). Catalysed by pyruvate kinase: CM3_01365.
- Pyruvate <=> Acetyl-CoA. Pyruvate + CoA + NAD+ <=> Acetyl-CoA + CO2 + NADH + H+ (R00209, EC 1.2.1.104). Catalysed by pyruvate dehydrogenase E1 component subunit alpha: CM3_01740; pyruvate dehydrogenase E1 component subunit beta: CM3_01735; pyruvate dehydrogenase E2 component (dihydrolipoyllysine-residue acetyltransferase): CM3_01730.
- L-Glutamate <=> L-Glutamyl-tRNA(Glu). tRNA(Glu) + L-Glutamate + ATP <=> L-Glutamyl-tRNA(Glu) + Diphosphate + AMP (R05578, EC 6.1.1.17, 6.1.1.24). Catalysed by glutamyl-tRNA synthetase: gltX (CM3_02845).
- D-Ribose 5-phosphate <=> 5-Phospho-alpha-D-ribose 1-diphosphate. ATP + D-Ribose 5-phosphate <=> AMP + 5-Phospho-alpha-D-ribose 1-diphosphate (R01049, EC 2.7.6.1). Catalysed by ribose-phosphate pyrophosphokinase: CM3_00335.
- L-Serine <=> 5,10-Methylenetetrahydromethanopterin. L-Serine + 5,6,7,8-Tetrahydromethanopterin <=> 5,10-Methylenetetrahydromethanopterin + Glycine + H2O (R09099, EC 2.1.2.1). Catalysed by glycine hydroxymethyltransferase: glyA.
- 2-Phospho-D-glycerate <=> 3-Phospho-D-glycerate (R01518, EC 5.4.2.12). Catalysed by 2,3-bisphosphoglycerate-independent phosphoglycerate mutase: CM3_02665.
- alpha-D-Glucose 6-phosphate <=> beta-D-Fructose 6-phosphate (R02740, EC 5.3.1.9). Catalysed by glucose-6-phosphate isomerase: CM3_00685.
- 3'-Phosphoadenylyl sulfate <=> Adenylyl sulfate. 3'-Phosphoadenylyl sulfate + H2O <=> Adenylyl sulfate + Orthophosphate (R00508, EC 3.1.3.7). Catalysed by bifunctional oligoribonuclease and PAP phosphatase NrnA: CM3_02345.
- D-Glucose 1-phosphate <=> UDP-glucose. UTP + D-Glucose 1-phosphate <=> Diphosphate + UDP-glucose (R00289, EC 2.7.7.9). Catalysed by UTP--glucose-1-phosphate uridylyltransferase: CM3_02785.
- D-Fructose 1-phosphate <=> Glycerone phosphate. D-Fructose 1-phosphate <=> Glycerone phosphate + D-Glyceraldehyde (R02568, EC 4.1.2.13). Catalysed by fructose-bisphosphate aldolase, class II: CM3_00120.
- (S)-Lactate <=> Pyruvate. (S)-Lactate + NAD+ <=> Pyruvate + NADH + H+ (R00703, EC 1.1.1.27). Catalysed by L-lactate dehydrogenase: CM3_02835.
- D-Allose 6-phosphate <=> D-Allulose 6-phosphate (R09030, EC 5.3.1.6). Catalysed by ribose 5-phosphate isomerase B: CM3_02495.
